One subsystem of 1284663.3 (emmamglass/PATHGENN), a genome-scale metabolic model of Lactiplantibacillus plantarum ZJ316: 12 reactions and 19 genes.
The model file names no subsystems; reactions are grouped by the subsystem or pathway that their identifiers have in BiGG, VMH, KEGG or MetaCyc, so a group may be only a fragment of its pathway.
Gene identifiers with a prefix, such as mmt:Metme_4394, appear to be sequence matches in KEGG and can belong to other species.

1. RXN-2562, EC 2.1.1.95
   S-Adenosyl-L-methionine + delta-Tocopherol -> S-Adenosyl-homocysteine + beta-Tocopherol + H+  (cytosol)
   Genes: mmt:Metme_4394 or rev:HUE57_04210

2. R08774, EC 2.1.1.201
   2-Polyprenyl-6-methoxy-1,4-benzoquinone + S-Adenosyl-L-methionine <-> 2-Polyprenyl-3-methyl-6-methoxy-1,4-benzoquinone + S-Adenosyl-homocysteine + H+  (cytosol)
   Genes: lbr:LVIS_1920 or lpt:zj316_0066

3. S-Adenosyl-L-Methione:Demethylmenaquinone Methyltransferase, EC 2.1.1.163
   S-Adenosyl-L-methionine + 2dmmq7 <-> S-Adenosyl-homocysteine + H+ + mql7  (cytosol)
   Genes: lbr:LVIS_1920 or lpt:zj316_0066

4. S-adenosyl-L-methione:demethylmenaquinol methyltransferase, EC 2.1.1.163
   Demethylmenaquinol + S-Adenosyl-L-methionine <-> S-Adenosyl-homocysteine + H+ + Menaquinol  (cytosol)
   Genes: lbr:LVIS_1920 or lpt:zj316_0066

5. Nadh:Menaquinone Oxidoreductase, EC 1.6.5.2
   mql7 + NADH + H+ <-> Menaquinol + NAD  (cytosol)
   Genes: das:Daes_0512 or lgl:AO203_08005 or lpt:zj316_3061 or brz:CFK38_03820 or nko:Niako_0500 or pcm:AY601_1869 or lzy:LZ3411_0352

6. S-adenosyl-L-methionine:gamma-tocopherol 5-O-methyltransferase, EC 2.1.1.95
   gamma-Tocopherol + S-Adenosyl-L-methionine -> Vitamin E + S-Adenosyl-homocysteine + H+  (cytosol)
   Genes: mmt:Metme_4394 or rev:HUE57_04210

7. rxn04673, EC 2.5.1.-
   1-4-Dihydroxy-2-naphthoate + Phytyl diphosphate -> Demethylphylloquinone + CO2 + PPi + 2 H+  (cytosol)
   Genes: lpt:zj316_1549 or lpt:zj316_1166 or lpt:zj316_1712

8. rxn04674, EC 2.1.1.163
   S-Adenosyl-L-methionine + Demethylphylloquinone -> Vitamin K1 + S-Adenosyl-homocysteine + H+  (cytosol)
   Genes: lbr:LVIS_1920 or lpt:zj316_0066

9. Tyrosine Transaminase, EC 2.6.1.1, 2.6.1.5, 2.6.1.57
   L-Tyrosine + 2-Oxoglutarate <-> p-hydroxyphenylpyruvate + L-Glutamate  (cytosol)
   Genes: mdv:C5Q96_00430 or lpt:zj316_2475 or nev:NTE_01950

10. 4-Hydroxyphenylpyruvate-Dioxygenase-Rxn.E, EC 1.13.11.27
   O2 + p-hydroxyphenylpyruvate -> Homogentisate + CO2  (cytosol)
   Genes: spyg:YGS_C2P0954

11. rxn03397_c, EC 2.1.1.201
   2-Octaprenyl-6-methoxy-1,4-benzoquinone + S-Adenosyl-L-methionine -> 2-Octaprenyl-3-methyl-6-methoxy-1,4-benzoquinone + S-Adenosyl-homocysteine + H+  (cytosol)
   Genes: lbr:LVIS_1920 or lpt:zj316_0066

12. 4-hydroxy-3-polyprenylbenzoate carboxy-lyase, EC 4.1.1.-
   2-Polyprenylphenol + CO2 <-> 4-Hydroxy-3-polyprenylbenzoate + H+  (cytosol)
   Genes: kpn:KPN_01161

Genes: mmt:Metme_4394, rev:HUE57_04210, lpt:zj316_1549, lpt:zj316_1166, lpt:zj316_1712, mdv:C5Q96_00430, lpt:zj316_2475, nev:NTE_01950, das:Daes_0512, lgl:AO203_08005, lpt:zj316_3061, brz:CFK38_03820, nko:Niako_0500, pcm:AY601_1869, lzy:LZ3411_0352, lbr:LVIS_1920, lpt:zj316_0066, spyg:YGS_C2P0954, kpn:KPN_01161

Subsystem: Ubiquinone and other terpenoid-quinone biosynthesis